Cardiolipin Biosynthesis CL(18:1(9Z)/22:6(4Z,7Z,10Z,13Z,16Z,19Z)/20:2(11Z,14Z)/20:3(11Z,14Z,17Z)) (SMP0216340, PW218033)

Organism: Homo sapiens
Category: Metabolic

Summary
Cardiolipin (CL) is an important component of the inner mitochondrial membrane where it constitutes about 20% of the total lipid composition. It is essential for the optimal function of numerous enzymes that are involved in mitochondrial energy metabolism (Wikipedia). Cardiolipin biosynthesis occurs mainly in the mitochondria, but there also exists an alternative synthesis route for CDP-diacylglycerol that takes place in the endoplasmic reticulum. This second route may supplement this pathway. All membrane-localized enzymes are coloured dark green in the image. First, dihydroxyacetone phosphate (or glycerone phosphate) from glycolysis is used by the cytosolic enzyme glycerol-3-phosphate dehydrogenase [NAD(+)] to synthesize sn-glycerol 3-phosphate. Second, the mitochondrial outer membrane enzyme glycerol-3-phosphate acyltransferase esterifies an acyl-group to the sn-1 position of sn-glycerol 3-phosphate to form 1-acyl-sn-glycerol 3-phosphate (lysophosphatidic acid or LPA). Third, the enzyme 1-acyl-sn-glycerol-3-phosphate acyltransferase converts LPA into phosphatidic acid (PA or 1,2-diacyl-sn-glycerol 3-phosphate) by esterifying an acyl-group to the sn-2 position of the glycerol backbone. PA is then transferred to the inner mitochondrial membrane to continue cardiolipin synthesis. Fourth, magnesium-dependent phosphatidate cytidylyltransferase catalyzes the conversion of PA into CDP-diacylglycerol. Fifth, CDP-diacylglycerol--glycerol-3-phosphate 3-phosphatidyltransferase synthesizes phosphatidylglycerophosphate (PGP). Sixth, phosphatidylglycerophosphatase and protein-tyrosine phosphatase dephosphorylates PGP to form phosphatidylglycerol (PG). Last, cardiolipin synthase catalyzes the synthesis of cardiolipin by transferring a phosphatidyl group from a second CDP-diacylglycerol to PG. It requires a divalent metal cation cofactor.

Proteins
Glycerol-3-phosphate dehydrogenase [NAD(+)], cytoplasmic (GPD1, P21695); 1-Acyl-sn-glycerol-3-phosphate acyltransferase epsilon (AGPAT5, Q9NUQ2); Phosphatidate cytidylyltransferase 2 (CDS2, O95674); CDP-diacylglycerol--glycerol-3-phosphate 3-phosphatidyltransferase, mitochondrial (PGS1, Q32NB8); Phosphatidylglycerophosphatase and protein-tyrosine phosphatase 1 (PTPMT1, Q8WUK0); Cardiolipin synthase (CRLS1, Q9UJA2); Glycerol-3-phosphate acyltransferase

Genes in the diagram
GPAM

Metabolites
CDP-DG(18:1(9Z)/22:6(4Z,7Z,10Z,13Z,16Z,19Z)); Coenzyme A; Cytidine monophosphate; Cytidine triphosphate; Dihydroxyacetone phosphate; Docosahexaenoyl-CoA; Glycerol 3-phosphate; Hydrogen Ion; LysoPA(18:1(9Z)/0:0); NAD; NADH; Oleoyl-CoA; PA(18:1(9Z)/22:6(4Z,7Z,10Z,13Z,16Z,19Z)); PG(16:0/16:0); PGP(18:1(9Z)/22:6(4Z,7Z,10Z,13Z,16Z,19Z)); Phosphate; Pyrophosphate; Water

Reactions among these elements
1. Dihydroxyacetone phosphate + NADH => Glycerol 3-phosphate + NAD; catalysed by Glycerol-3-phosphate dehydrogenase [NAD(+)], cytoplasmic (GPD1)
2. Oleoyl-CoA + Glycerol 3-phosphate => Coenzyme A + LysoPA(18:1(9Z)/0:0); catalysed by Glycerol-3-phosphate acyltransferase (GPAM), glycerol-3-phosphate acyltransferase
3. LysoPA(18:1(9Z)/0:0) + Docosahexaenoyl-CoA => PA(18:1(9Z)/22:6(4Z,7Z,10Z,13Z,16Z,19Z)) + Coenzyme A; catalysed by 1-Acyl-sn-glycerol-3-phosphate acyltransferase epsilon (AGPAT5)
4. Cytidine triphosphate + PA(18:1(9Z)/22:6(4Z,7Z,10Z,13Z,16Z,19Z)) => Pyrophosphate + CDP-DG(18:1(9Z)/22:6(4Z,7Z,10Z,13Z,16Z,19Z)); catalysed by Phosphatidate cytidylyltransferase 2 (CDS2)
5. CDP-DG(18:1(9Z)/22:6(4Z,7Z,10Z,13Z,16Z,19Z)) + Glycerol 3-phosphate => PGP(18:1(9Z)/22:6(4Z,7Z,10Z,13Z,16Z,19Z)) + Cytidine monophosphate; catalysed by CDP-diacylglycerol--glycerol-3-phosphate 3-phosphatidyltransferase, mitochondrial (PGS1)

References
PMID 16678169, PMID 21173190, PMID 22409430, PMID 18238778, PMID 16460752, PMID 24549054, PMID 7772607, PMID 14702039, PMID 17974005